EMBL GEMs Coprobacter fastidiosus NSB1: Murein Recycling
Organism: Coprobacter fastidiosus NSB1
23 reactions and 12 genes.
The model file names no subsystems; reactions are grouped by the subsystem or pathway that their identifiers have in BiGG, VMH, KEGG or MetaCyc, so a group may be only a fragment of its pathway.

1. L-alanyl-gamma-L-glutamate peptidase, EC 3.4.13.18
   L-alanine-L-glutamate + H2O -> L-Alanine + L-Glutamate  (cytosol)
   Genes: WP_022602844.1

2. Murein D,D-endopeptidase (murein5px4p) (periplasm)
   H2O + Two disacharide linked murein units, pentapeptide crosslinked tetrapeptide (A2pm->D-ala) (middle of chain) -> Two linked disacharide pentapeptide and tetrapeptide murein units (uncrosslinked, middle of chain)  (periplasm)
   Genes: WP_022601101.1

3. Murein D,D-endopeptidase (murein4px4px4p) (periplasm)
   H2O + Three disacharide linked murein units (tetrapeptide crosslinked tetrapeptide (A2pm->D-ala) & tetrapeptide corsslinked tetrapeptide (A2pm->D-ala)) (middle of chain) -> Three disacharide linked murein units (tetrapeptide crosslinked tetrapeptide (A2pm->D-ala), one uncrosslinked tetrapaptide) (middle of chain)  (periplasm)
   Genes: WP_022601101.1

4. Murein lytic transglycosylase (murein4px4p4p) (periplasm)
   Three disacharide linked murein units (tetrapeptide crosslinked tetrapeptide (A2pm->D-ala), one uncrosslinked tetrapaptide) (middle of chain) -> N-Acetyl-D-glucosamine(anhydrous)N-Acetylmuramyl-tetrapeptide + Two disacharide linked murein units, tetrapeptide corsslinked tetrapeptide (A2pm->D-ala) (middle of chain)  (periplasm)
   Genes: AC0UMU_RS05880 or WP_022602132.1

5. N-Acetyl-D-glucosamine(anhydrous)N-Acetylmuramyl-tetrapeptide amidase (periplasm)
   N-Acetyl-D-glucosamine(anhydrous)N-Acetylmuramyl-tetrapeptide + H2O -> L-alanine-D-glutamate-meso-2,6-diaminoheptanedioate-D-alanine + N-Acetyl-D-glucosamine(anhydrous)N-Acetylmuramic acid  (periplasm)
   Genes: WP_022602501.1

6. GlcNAc-anhMurNAc transport in via proton symport (periplasm)
   N-Acetyl-D-glucosamine(anhydrous)N-Acetylmuramic acid [periplasm] + H+ [periplasm] -> N-Acetyl-D-glucosamine(anhydrous)N-Acetylmuramic acid [cytosol] + H+ [cytosol]
   Genes: WP_031258277.1

7. N-Acetyl-D-glucosamine(anhydrous)N-Acetylmuramyl beta -1,4-N-acetylglucosaminidase
   N-Acetyl-D-glucosamine(anhydrous)N-Acetylmuramic acid + H2O -> N-Acetyl-D-glucosamine + 1,6-anhydrous-N-Acetylmuramate  (cytosol)

8. N-acetylglucosamine kinase, EC 2.7.1.59
   N-Acetyl-D-glucosamine + ATP -> N-Acetyl-D-glucosamine 6-phosphate + ADP + H+  (cytosol)

9. 1,6-anhydrous-N-Acetylmuramate kinase
   1,6-anhydrous-N-Acetylmuramate + ATP + H2O -> N-acetylmuramate 6-phosphate + ADP + H+  (cytosol)

10. GlcNAc-anhMurNAc tetrapeptide transport in via proton symport (periplasm)
   N-Acetyl-D-glucosamine(anhydrous)N-Acetylmuramyl-tetrapeptide [periplasm] + H+ [periplasm] -> N-Acetyl-D-glucosamine(anhydrous)N-Acetylmuramyl-tetrapeptide [cytosol] + H+ [cytosol]
   Genes: WP_031258277.1

11. N-Acetyl-D-glucosamine(anhydrous)N-Acetylmuramyl-tetrapeptide amidase
   N-Acetyl-D-glucosamine(anhydrous)N-Acetylmuramyl-tetrapeptide + H2O -> L-alanine-D-glutamate-meso-2,6-diaminoheptanedioate-D-alanine + N-Acetyl-D-glucosamine(anhydrous)N-Acetylmuramic acid  (cytosol)
   Genes: WP_022602501.1

12. Tetrapeptide L,D-carboxypeptidase
   L-alanine-D-glutamate-meso-2,6-diaminoheptanedioate-D-alanine + H2O -> L-alanine-D-glutamate-meso-2,6-diaminoheptanedioate + D-Alanine  (cytosol)

13. UDP-N-acetylmuramate:L-alanyl-gamma-D-glutamyl-meso-diaminopimelate ligase
   L-alanine-D-glutamate-meso-2,6-diaminoheptanedioate + ATP + UDP-N-acetylmuramate -> ADP + H+ + Phosphate + UDP-N-acetylmuramoyl-L-alanyl-D-gamma-glutamyl-meso-2,6-diaminopimelate  (cytosol)

14. Murein D,D-endopeptidase (murein4px4p) (periplasm)
   H2O + Two disacharide linked murein units, tetrapeptide corsslinked tetrapeptide (A2pm->D-ala) (middle of chain) -> Two linked disacharide tetrapeptide murein units (uncrosslinked, middle of chain)  (periplasm)
   Genes: WP_022601101.1

15. Murein lytic transglycosylase (murein4p4p) (periplasm)
   Two linked disacharide tetrapeptide murein units (uncrosslinked, middle of chain) -> 2 N-Acetyl-D-glucosamine(anhydrous)N-Acetylmuramyl-tetrapeptide  (periplasm)
   Genes: AC0UMU_RS05880 or WP_022602132.1

16. Murein L,D-endopeptidase (murein3px3p) (periplasm)
   H2O + Two disacharide linked murein units, tripeptide crosslinked tripeptide (A2pm->A2pm) (middle of chain) -> Two linked disacharide tripeptide murein units (uncrosslinked, middle of chain)  (periplasm)
   Genes: AC0UMU_RS04575 or WP_022390366.1 or WP_022601315.1 or WP_022602834.1 or WP_031258232.1 or WP_031258888.1

17. Murein lytic transglycosylase (murein3p3p) (periplasm)
   Two linked disacharide tripeptide murein units (uncrosslinked, middle of chain) -> 2 N-Acetyl-D-glucosamine(anhydrous)N-Acetylmuramyl-tripeptide  (periplasm)
   Genes: AC0UMU_RS05880 or WP_022602132.1

18. GlcNAc-anhMurNAc tripeptide transport in via proton symport (periplasm)
   N-Acetyl-D-glucosamine(anhydrous)N-Acetylmuramyl-tripeptide [periplasm] + H+ [periplasm] -> N-Acetyl-D-glucosamine(anhydrous)N-Acetylmuramyl-tripeptide [cytosol] + H+ [cytosol]
   Genes: WP_031258277.1

19. N-Acetyl-D-glucosamine(anhydrous)N-Acetylmuramyl-tripeptide amidase
   N-Acetyl-D-glucosamine(anhydrous)N-Acetylmuramyl-tripeptide + H2O -> L-alanine-D-glutamate-meso-2,6-diaminoheptanedioate + N-Acetyl-D-glucosamine(anhydrous)N-Acetylmuramic acid  (cytosol)
   Genes: WP_022602501.1

20. N-Acetyl-D-glucosamine(anhydrous)N-Acetylmuramyl-tripeptide beta -1,4-N-acetylglucosaminidase
   N-Acetyl-D-glucosamine(anhydrous)N-Acetylmuramyl-tripeptide + H2O -> N-Acetyl-D-glucosamine + 1,6-anhydrous-N-Acetylmuramyl-tripeptide  (cytosol)

21. Anhydrous-N-Acetylmuramyl-tripeptide amidase
   1,6-anhydrous-N-Acetylmuramyl-tripeptide + H2O -> L-alanine-D-glutamate-meso-2,6-diaminoheptanedioate + 1,6-anhydrous-N-Acetylmuramate  (cytosol)
   Genes: WP_022602501.1

22. Murein L,D-endopeptidase (murein5px3p) (periplasm)
   H2O + Two disacharide linked murein units, pentapeptide corsslinked tripeptide (A2pm->A2pm) (middle of chain) -> Two linked disacharide pentapeptide and tripeptide murein units (uncrosslinked, middle of chain)  (periplasm)
   Genes: AC0UMU_RS04575 or WP_022390366.1 or WP_022601315.1 or WP_022602834.1 or WP_031258232.1 or WP_031258888.1

23. Murein lytic transglycosylase (murein4p3p) (periplasm)
   Two linked disacharide tetrapeptide and tripeptide murein units (uncrosslinked, middle of chain) -> N-Acetyl-D-glucosamine(anhydrous)N-Acetylmuramyl-tripeptide + N-Acetyl-D-glucosamine(anhydrous)N-Acetylmuramyl-tetrapeptide  (periplasm)
   Genes: AC0UMU_RS05880 or WP_022602132.1

Genes: WP_022602501.1, WP_031258277.1, WP_022602844.1, WP_022601101.1, AC0UMU_RS04575, WP_022390366.1, WP_022601315.1, WP_022602834.1, WP_031258232.1, WP_031258888.1, AC0UMU_RS05880, WP_022602132.1